Metabolic pathways - Kocuria marina subsp. indica (part 1 of 6)
KEGG pathway kii01100
Organism: Kocuria marina subsp. indica (Prokaryotes > Bacteria > Actinomycetota > Kocuria)
Derived from the reference map by orthology, which does not show that the pathway is active here.
Only part of this genome's gene assignments is listed here.
Class: Pathway map

## Citrate cycle (TCA cycle, Krebs cycle) (module M00009, complete in this genome)
1. Acetyl-CoA + Oxaloacetate <=> Citrate. Citrate + CoA <=> Acetyl-CoA + H2O + Oxaloacetate (R00351, EC 2.3.3.1, 2.3.3.5). Catalysed by citrate synthase: KocCE7_04160; 2-methylcitrate synthase: KocCE7_08165.
2. Citrate <=> Isocitrate. Citrate <=> cis-Aconitate + H2O (R01325, EC 4.2.1.3). Catalysed by aconitate hydratase: acnA (KocCE7_07435). Then: Isocitrate <=> cis-Aconitate + H2O (R01900, EC 4.2.1.3). Catalysed by aconitate hydratase: acnA. Alternatively: Citrate <=> Isocitrate (R01324, EC 4.2.1.3). Catalysed by aconitate hydratase: acnA.
3. Isocitrate <=> 2-Oxoglutarate. Isocitrate + NADP+ <=> Oxalosuccinate + NADPH + H+ (R01899, EC 1.1.1.42). Catalysed by isocitrate dehydrogenase: KocCE7_04035. Then: Oxalosuccinate <=> 2-Oxoglutarate + CO2 (R00268, EC 1.1.1.42). Catalysed by isocitrate dehydrogenase: KocCE7_04035. Alternatively: Isocitrate + NADP+ <=> 2-Oxoglutarate + CO2 + NADPH + H+ (R00267, EC 1.1.1.42). Catalysed by isocitrate dehydrogenase: KocCE7_04035.
4. 2-Oxoglutarate + Enzyme N6-(lipoyl)lysine => [Dihydrolipoyllysine-residue succinyltransferase] S-succinyldihydrolipoyllysine. 2-Oxoglutarate + Thiamin diphosphate <=> 3-Carboxy-1-hydroxypropyl-ThPP + CO2 (R00621, EC 1.2.4.2). Catalysed by multifunctional 2-oxoglutarate metabolism enzyme: KocCE7_04715. Then: 3-Carboxy-1-hydroxypropyl-ThPP + Enzyme N6-(lipoyl)lysine <=> [Dihydrolipoyllysine-residue succinyltransferase] S-succinyldihydrolipoyllysine + Thiamin diphosphate (R03316, EC 1.2.4.2). Catalysed by multifunctional 2-oxoglutarate metabolism enzyme: KocCE7_04715. Alternatively: 2-Oxoglutarate + Enzyme N6-(lipoyl)lysine <=> [Dihydrolipoyllysine-residue succinyltransferase] S-succinyldihydrolipoyllysine + CO2 (R01700, EC 1.2.4.2). Catalysed by multifunctional 2-oxoglutarate metabolism enzyme: KocCE7_04715.
5. [Dihydrolipoyllysine-residue succinyltransferase] S-succinyldihydrolipoyllysine => Succinyl-CoA + Enzyme N6-(dihydrolipoyl)lysine. Succinyl-CoA + Enzyme N6-(dihydrolipoyl)lysine <=> CoA + [Dihydrolipoyllysine-residue succinyltransferase] S-succinyldihydrolipoyllysine (R02570, EC 2.3.1.61). Catalysed by multifunctional 2-oxoglutarate metabolism enzyme: KocCE7_04715.
6. Enzyme N6-(dihydrolipoyl)lysine <=> Enzyme N6-(lipoyl)lysine. Enzyme N6-(dihydrolipoyl)lysine + NAD+ <=> Enzyme N6-(lipoyl)lysine + NADH + H+ (R07618, EC 1.8.1.4). Catalysed by dihydrolipoyl dehydrogenase: lpdA (KocCE7_07565).
7. Succinyl-CoA <=> Succinate. ATP + Succinate + CoA <=> ADP + Orthophosphate + Succinyl-CoA (R00405, EC 6.2.1.5). Catalysed by succinyl-CoA synthetase alpha subunit: sucD (KocCE7_09720); succinyl-CoA synthetase beta subunit: KocCE7_09725.
8. Succinate <=> Fumarate. Quinone + Succinate <=> Hydroquinone + Fumarate (R02164, EC 1.3.5.1). Catalysed by succinate dehydrogenase flavoprotein subunit: sdhA (KocCE7_03750), KocCE7_09600; succinate dehydrogenase iron-sulfur subunit: KocCE7_01155, KocCE7_03745, KocCE7_09605; succinate dehydrogenase cytochrome b subunit: KocCE7_01160, KocCE7_03755, sdhC (KocCE7_09590); succinate dehydrogenase membrane anchor subunit: KocCE7_09595.
9. Fumarate <=> (S)-Malate. (S)-Malate <=> Fumarate + H2O (R01082, EC 4.2.1.2). Catalysed by fumarate hydratase, class II: KocCE7_09380.
10. (S)-Malate <=> Oxaloacetate. (S)-Malate + NAD+ <=> Oxaloacetate + NADH + H+ (R00342, EC 1.1.1.37). Catalysed by malate dehydrogenase: KocCE7_04025. Alternatively: (S)-Malate + Quinone <=> Oxaloacetate + Hydroquinone (R00361, EC 1.1.5.4). Catalysed by malate dehydrogenase (quinone): KocCE7_05060.

## Pentose phosphate pathway (Pentose phosphate cycle) (module M00004, complete in this genome)
1. beta-D-Glucose 6-phosphate <=> D-Glucono-1,5-lactone 6-phosphate. beta-D-Glucose 6-phosphate + NADP+ <=> D-Glucono-1,5-lactone 6-phosphate + NADPH + H+ (R02736, EC 1.1.1.363, 1.1.1.49). Catalysed by glucose-6-phosphate 1-dehydrogenase: KocCE7_06240. Alternatively: beta-D-Glucose 6-phosphate + NAD+ <=> D-Glucono-1,5-lactone 6-phosphate + NADH + H+ (R10907, EC 1.1.1.363). Catalysed by glucose-6-phosphate 1-dehydrogenase: KocCE7_06240.
2. D-Glucono-1,5-lactone 6-phosphate <=> 6-Phospho-D-gluconate. D-Glucono-1,5-lactone 6-phosphate + H2O <=> 6-Phospho-D-gluconate (R02035, EC 3.1.1.31). Catalysed by 6-phosphogluconolactonase: pgl (KocCE7_06230).
3. 6-Phospho-D-gluconate <=> D-Ribulose 5-phosphate. 6-Phospho-D-gluconate + NADP+ <=> D-Ribulose 5-phosphate + CO2 + NADPH + H+ (R01528, EC 1.1.1.44). Catalysed by 6-phosphogluconate dehydrogenase: gndA (KocCE7_07720). Alternatively: 6-Phospho-D-gluconate + NAD+ <=> D-Ribulose 5-phosphate + CO2 + NADH + H+ (R10221, EC 1.1.1.343). Catalysed by 6-phosphogluconate dehydrogenase: gndA.
4. D-Ribulose 5-phosphate <=> D-Xylulose 5-phosphate (R01529, EC 5.1.3.1). Catalysed by ribulose-phosphate 3-epimerase: rpe (KocCE7_05970).
5. From the product of step 3: D-Ribulose 5-phosphate <=> D-Ribose 5-phosphate. D-Ribose 5-phosphate <=> D-Ribulose 5-phosphate (R01056, EC 5.3.1.6). Catalysed by ribose 5-phosphate isomerase B: KocCE7_05605.
6. D-Ribose 5-phosphate + D-Xylulose 5-phosphate <=> Sedoheptulose 7-phosphate + D-Glyceraldehyde 3-phosphate. Sedoheptulose 7-phosphate + D-Glyceraldehyde 3-phosphate <=> D-Ribose 5-phosphate + D-Xylulose 5-phosphate (R01641, EC 2.2.1.1). Catalysed by transketolase: KocCE7_06255.
7. Sedoheptulose 7-phosphate + D-Glyceraldehyde 3-phosphate <=> D-Erythrose 4-phosphate + D-Fructose 6-phosphate (R08575, EC 2.2.1.2). Catalysed by transaldolase: tal (KocCE7_06250).
8. D-Erythrose 4-phosphate + D-Xylulose 5-phosphate <=> D-Fructose 6-phosphate + D-Glyceraldehyde 3-phosphate. D-Fructose 6-phosphate + D-Glyceraldehyde 3-phosphate <=> D-Erythrose 4-phosphate + D-Xylulose 5-phosphate (R01067, EC 2.2.1.1). Catalysed by transketolase: KocCE7_06255.
9. D-Fructose 6-phosphate <=> alpha-D-Glucose 6-phosphate. alpha-D-Glucose 6-phosphate <=> D-Fructose 6-phosphate (R13199, EC 5.3.1.9). Catalysed by glucose-6-phosphate isomerase: KocCE7_06245.
10. alpha-D-Glucose 6-phosphate <=> beta-D-Glucose 6-phosphate (R02739, EC 5.1.3.15, 5.3.1.9). Catalysed by glucose-6-phosphate 1-epimerase: KocCE7_01945; glucose-6-phosphate isomerase: KocCE7_06245.

## Valine/isoleucine biosynthesis, pyruvate => valine / 2-oxobutanoate => isoleucine (module M00019, complete in this genome)
1. Pyruvate <=> (S)-2-Acetolactate. (S)-2-Acetolactate + CO2 <=> 2 Pyruvate (R00226, EC 2.2.1.6). Catalysed by acetolactate synthase I/II/III large subunit: KocCE7_00105, KocCE7_05095; acetolactate synthase I/III small subunit: ilvN (KocCE7_05100).
2. (S)-2-Acetolactate <=> 3-Hydroxy-3-methyl-2-oxobutanoic acid (R05071, EC 1.1.1.86). Catalysed by ketol-acid reductoisomerase: ilvC (KocCE7_05105).
3. 3-Hydroxy-3-methyl-2-oxobutanoic acid => (R)-2,3-Dihydroxy-3-methylbutanoate. (R)-2,3-Dihydroxy-3-methylbutanoate + NADP+ <=> 3-Hydroxy-3-methyl-2-oxobutanoic acid + NADPH + H+ (R04440, EC 1.1.1.86). Catalysed by ketol-acid reductoisomerase: ilvC.
  Alternative to steps 2-3: (S)-2-Acetolactate => (R)-2,3-Dihydroxy-3-methylbutanoate. (R)-2,3-Dihydroxy-3-methylbutanoate + NADP+ <=> (S)-2-Acetolactate + NADPH + H+ (R04439, EC 1.1.1.86). Catalysed by ketol-acid reductoisomerase: ilvC.
4. (R)-2,3-Dihydroxy-3-methylbutanoate <=> 3-Methyl-2-oxobutanoic acid. (R)-2,3-Dihydroxy-3-methylbutanoate <=> 3-Methyl-2-oxobutanoic acid + H2O (R04441, EC 4.2.1.9). Catalysed by dihydroxy-acid dehydratase: KocCE7_01120.
5. 3-Methyl-2-oxobutanoic acid <=> L-Valine. L-Valine + 2-Oxoglutarate <=> 3-Methyl-2-oxobutanoic acid + L-Glutamate (R01214, EC 2.6.1.42). Catalysed by branched-chain amino acid aminotransferase: KocCE7_05120.
6. New starting compound: 2-Oxobutanoate <=> (S)-2-Aceto-2-hydroxybutanoate. Pyruvate + 2-Oxobutanoate <=> (S)-2-Aceto-2-hydroxybutanoate + CO2 (R08648, EC 2.2.1.6). Catalysed by acetolactate synthase I/II/III large subunit: KocCE7_00105, KocCE7_05095; acetolactate synthase I/III small subunit: ilvN.
7. (S)-2-Aceto-2-hydroxybutanoate <=> (R)-3-Hydroxy-3-methyl-2-oxopentanoate (R05069, EC 1.1.1.86). Catalysed by ketol-acid reductoisomerase: ilvC.
8. (R)-3-Hydroxy-3-methyl-2-oxopentanoate => (R)-2,3-Dihydroxy-3-methylpentanoate. (R)-2,3-Dihydroxy-3-methylpentanoate + NADP+ <=> (R)-3-Hydroxy-3-methyl-2-oxopentanoate + NADPH + H+ (R05068, EC 1.1.1.86). Catalysed by ketol-acid reductoisomerase: ilvC.
9. (R)-2,3-Dihydroxy-3-methylpentanoate <=> (S)-3-Methyl-2-oxopentanoic acid. (R)-2,3-Dihydroxy-3-methylpentanoate <=> (S)-3-Methyl-2-oxopentanoic acid + H2O (R05070, EC 4.2.1.9). Catalysed by dihydroxy-acid dehydratase: KocCE7_01120.
10. (S)-3-Methyl-2-oxopentanoic acid <=> L-Isoleucine. L-Isoleucine + 2-Oxoglutarate <=> (S)-3-Methyl-2-oxopentanoic acid + L-Glutamate (R02199, EC 2.6.1.42). Catalysed by branched-chain amino acid aminotransferase: KocCE7_05120.

## Histidine biosynthesis, PRPP => histidine (module M00026, complete in this genome)
1. 5-Phospho-alpha-D-ribose 1-diphosphate <=> 1-(5-Phospho-D-ribosyl)-ATP. 1-(5-Phospho-D-ribosyl)-ATP + Diphosphate <=> ATP + 5-Phospho-alpha-D-ribose 1-diphosphate (R01071, EC 2.4.2.17). Catalysed by ATP phosphoribosyltransferase: KocCE7_06020.
2. 1-(5-Phospho-D-ribosyl)-ATP <=> Phosphoribosyl-AMP. 1-(5-Phospho-D-ribosyl)-ATP + H2O <=> Phosphoribosyl-AMP + Diphosphate (R04035, EC 3.6.1.31). Catalysed by phosphoribosyl-ATP pyrophosphohydrolase: KocCE7_06015.
3. Phosphoribosyl-AMP <=> 5-(5-Phospho-D-ribosylaminoformimino)-1-(5-phosphoribosyl)-imidazole-4-carboxamide. Phosphoribosyl-AMP + H2O <=> 5-(5-Phospho-D-ribosylaminoformimino)-1-(5-phosphoribosyl)-imidazole-4-carboxamide (R04037, EC 3.5.4.19). Catalysed by phosphoribosyl-AMP cyclohydrolase: hisI (KocCE7_06030).
4. 5-(5-Phospho-D-ribosylaminoformimino)-1-(5-phosphoribosyl)-imidazole-4-carboxamide <=> N-(5'-Phospho-D-1'-ribulosylformimino)-5-amino-1-(5''-phospho-D-ribosyl)-4-imidazolecarboxamide (R04640, EC 5.3.1.16). Catalysed by phosphoribosyl isomerase A: priA (KocCE7_08530).
5. N-(5'-Phospho-D-1'-ribulosylformimino)-5-amino-1-(5''-phospho-D-ribosyl)-4-imidazolecarboxamide <=> D-erythro-1-(Imidazol-4-yl)glycerol 3-phosphate. N-(5'-Phospho-D-1'-ribulosylformimino)-5-amino-1-(5''-phospho-D-ribosyl)-4-imidazolecarboxamide + L-Glutamine <=> D-erythro-1-(Imidazol-4-yl)glycerol 3-phosphate + 1-(5'-Phosphoribosyl)-5-amino-4-imidazolecarboxamide + L-Glutamate (R04558, EC 4.3.2.10). Catalysed by imidazole glycerol-phosphate synthase subunit HisF: hisF (KocCE7_06025); imidazole glycerol-phosphate synthase subunit HisH: hisH (KocCE7_08535).
6. D-erythro-1-(Imidazol-4-yl)glycerol 3-phosphate <=> 3-(Imidazol-4-yl)-2-oxopropyl phosphate. D-erythro-1-(Imidazol-4-yl)glycerol 3-phosphate <=> 3-(Imidazol-4-yl)-2-oxopropyl phosphate + H2O (R03457, EC 4.2.1.19). Catalysed by imidazoleglycerol-phosphate dehydratase: hisB (KocCE7_08540).
7. 3-(Imidazol-4-yl)-2-oxopropyl phosphate <=> L-Histidinol phosphate. L-Histidinol phosphate + 2-Oxoglutarate <=> 3-(Imidazol-4-yl)-2-oxopropyl phosphate + L-Glutamate (R03243, EC 2.6.1.9). Catalysed by histidinol-phosphate aminotransferase: KocCE7_01575, KocCE7_08545.
8. L-Histidinol phosphate <=> L-Histidinol. L-Histidinol phosphate + H2O <=> L-Histidinol + Orthophosphate (R03013, EC 3.1.3.15). Catalysed by histidinol-phosphatase: hisN (KocCE7_04680).
9. L-Histidinol <=> L-Histidinal. L-Histidinol + NAD+ <=> L-Histidinal + NADH + H+ (R03012, EC 1.1.1.23). Catalysed by histidinol dehydrogenase: hisD (KocCE7_07740).
10. L-Histidinal <=> L-Histidine. L-Histidinal + H2O + NAD+ <=> L-Histidine + NADH + H+ (R01163, EC 1.1.1.23). Catalysed by histidinol dehydrogenase: hisD.

## Glycolysis (Embden-Meyerhof pathway), glucose => pyruvate (module M00001, complete in this genome)
1. alpha-D-Glucose <=> alpha-D-Glucose 6-phosphate. Polyphosphate + alpha-D-Glucose <=> Polyphosphate + alpha-D-Glucose 6-phosphate (R02189, EC 2.7.1.63). Catalysed by polyphosphate glucokinase: KocCE7_05460.
2. alpha-D-Glucose 6-phosphate <=> D-Fructose 6-phosphate. Reaction R13199 (KocCE7_06245), as in step 9 of module M00004.
3. D-Fructose 6-phosphate <=> D-Fructose 1,6-bisphosphate. ATP + D-Fructose 6-phosphate <=> ADP + D-Fructose 1,6-bisphosphate (R00756, EC 2.7.1.11). Catalysed by ATP-dependent phosphofructokinase / diphosphate-dependent phosphofructokinase: KocCE7_02955.
4. D-Fructose 1,6-bisphosphate <=> Glycerone phosphate + D-Glyceraldehyde 3-phosphate (R01068, EC 4.1.2.13). Catalysed by fructose-bisphosphate aldolase, class II: fbaA (KocCE7_00835).
5. Glycerone phosphate <=> D-Glyceraldehyde 3-phosphate. D-Glyceraldehyde 3-phosphate <=> Glycerone phosphate (R01015, EC 5.3.1.1). Catalysed by triosephosphate isomerase (TIM): KocCE7_06220.
6. D-Glyceraldehyde 3-phosphate <=> 3-Phospho-D-glyceroyl phosphate. D-Glyceraldehyde 3-phosphate + Orthophosphate + NAD+ <=> 3-Phospho-D-glyceroyl phosphate + NADH + H+ (R01061, EC 1.2.1.12). Catalysed by glyceraldehyde 3-phosphate dehydrogenase (phosphorylating): gap (KocCE7_06210), KocCE7_10600.
7. 3-Phospho-D-glyceroyl phosphate <=> 3-Phospho-D-glycerate. ATP + 3-Phospho-D-glycerate <=> ADP + 3-Phospho-D-glyceroyl phosphate (R01512, EC 2.7.2.3). Catalysed by phosphoglycerate kinase: KocCE7_06215.
8. 3-Phospho-D-glycerate <=> 2-Phospho-D-glycerate. 2-Phospho-D-glycerate <=> 3-Phospho-D-glycerate (R01518, EC 5.4.2.11). Catalysed by 2,3-bisphosphoglycerate-dependent phosphoglycerate mutase: KocCE7_10070.
9. 2-Phospho-D-glycerate <=> Phosphoenolpyruvate. 2-Phospho-D-glycerate <=> Phosphoenolpyruvate + H2O (R00658, EC 4.2.1.11). Catalysed by enolase 1/2/3: KocCE7_09535.
10. Phosphoenolpyruvate <=> Pyruvate. ATP + Pyruvate <=> ADP + Phosphoenolpyruvate (R00200, EC 2.7.1.40). Catalysed by pyruvate kinase: pyk (KocCE7_06075).

## Lysine biosynthesis, succinyl-DAP pathway, aspartate => lysine (module M00016, complete in this genome)
1. L-Aspartate <=> 4-Phospho-L-aspartate. ATP + L-Aspartate <=> ADP + 4-Phospho-L-aspartate (R00480, EC 2.7.2.4). Catalysed by aspartate kinase: KocCE7_01265.
2. 4-Phospho-L-aspartate <=> L-Aspartate 4-semialdehyde. L-Aspartate 4-semialdehyde + Orthophosphate + NADP+ <=> 4-Phospho-L-aspartate + NADPH + H+ (R02291, EC 1.2.1.11). Catalysed by aspartate-semialdehyde dehydrogenase: asd (KocCE7_02905).
3. L-Aspartate 4-semialdehyde <=> (2S,4S)-4-Hydroxy-2,3,4,5-tetrahydrodipicolinate. L-Aspartate 4-semialdehyde + Pyruvate <=> (2S,4S)-4-Hydroxy-2,3,4,5-tetrahydrodipicolinate + H2O (R10147, EC 4.3.3.7). Catalysed by 4-hydroxy-tetrahydrodipicolinate synthase: KocCE7_06265, dapA (KocCE7_08630).
4. (2S,4S)-4-Hydroxy-2,3,4,5-tetrahydrodipicolinate <=> 2,3,4,5-Tetrahydrodipicolinate. 2,3,4,5-Tetrahydrodipicolinate + NAD+ + H2O <=> (2S,4S)-4-Hydroxy-2,3,4,5-tetrahydrodipicolinate + NADH + H+ (R04198, EC 1.17.1.8). Catalysed by 4-hydroxy-tetrahydrodipicolinate reductase: KocCE7_08640. Alternatively: 2,3,4,5-Tetrahydrodipicolinate + NADP+ + H2O <=> (2S,4S)-4-Hydroxy-2,3,4,5-tetrahydrodipicolinate + NADPH + H+ (R04199, EC 1.17.1.8). Catalysed by 4-hydroxy-tetrahydrodipicolinate reductase: KocCE7_08640.
5. 2,3,4,5-Tetrahydrodipicolinate <=> N-Succinyl-2-L-amino-6-oxoheptanedioate. Succinyl-CoA + 2,3,4,5-Tetrahydrodipicolinate + H2O <=> CoA + N-Succinyl-2-L-amino-6-oxoheptanedioate (R04365, EC 2.3.1.117). Catalysed by 2,3,4,5-tetrahydropyridine-2,6-dicarboxylate N-succinyltransferase: dapD (KocCE7_04170).
6. N-Succinyl-2-L-amino-6-oxoheptanedioate <=> N-Succinyl-LL-2,6-diaminoheptanedioate. N-Succinyl-LL-2,6-diaminoheptanedioate + 2-Oxoglutarate <=> N-Succinyl-2-L-amino-6-oxoheptanedioate + L-Glutamate (R04475, EC 2.6.1.17). Catalysed by acetylornithine/N-succinyldiaminopimelate aminotransferase: KocCE7_08315; N-succinyldiaminopimelate aminotransferase: KocCE7_05220.
7. N-Succinyl-LL-2,6-diaminoheptanedioate <=> LL-2,6-Diaminoheptanedioate. N-Succinyl-LL-2,6-diaminoheptanedioate + H2O <=> Succinate + LL-2,6-Diaminoheptanedioate (R02734, EC 3.5.1.18). Catalysed by succinyl-diaminopimelate desuccinylase: KocCE7_04175.
8. LL-2,6-Diaminoheptanedioate <=> meso-2,6-Diaminoheptanedioate (R02735, EC 5.1.1.7). Catalysed by diaminopimelate epimerase: KocCE7_08575.
9. meso-2,6-Diaminoheptanedioate <=> L-Lysine. meso-2,6-Diaminoheptanedioate <=> L-Lysine + CO2 (R00451, EC 4.1.1.20). Catalysed by diaminopimelate decarboxylase: lysA (KocCE7_04795).

## Gluconeogenesis, oxaloacetate => fructose-6P (module M00003, complete in this genome)
1. Oxaloacetate <=> Phosphoenolpyruvate. GTP + Oxaloacetate <=> GDP + Phosphoenolpyruvate + CO2 (R00431, EC 4.1.1.32). Catalysed by phosphoenolpyruvate carboxykinase (GTP): KocCE7_01515. Alternatively: ITP + Oxaloacetate <=> IDP + Phosphoenolpyruvate + CO2 (R00726, EC 4.1.1.32). Catalysed by phosphoenolpyruvate carboxykinase (GTP): KocCE7_01515.
2. Phosphoenolpyruvate <=> 2-Phospho-D-glycerate. Reaction R00658 (KocCE7_09535), as in step 9 of module M00001.
3. 2-Phospho-D-glycerate <=> 3-Phospho-D-glycerate. Reaction R01518 (KocCE7_10070), as in step 8 of module M00001.
4. 3-Phospho-D-glycerate <=> 3-Phospho-D-glyceroyl phosphate. Reaction R01512 (KocCE7_06215), as in step 7 of module M00001.
5. 3-Phospho-D-glyceroyl phosphate <=> D-Glyceraldehyde 3-phosphate. Reaction R01061 (gap, KocCE7_10600), as in step 6 of module M00001.
6. D-Glyceraldehyde 3-phosphate <=> Glycerone phosphate. Reaction R01015 (KocCE7_06220), as in step 5 of module M00001.
7. Glycerone phosphate + D-Glyceraldehyde 3-phosphate <=> D-Fructose 1,6-bisphosphate. Reaction R01068 (fbaA), as in step 4 of module M00001.
8. D-Fructose 1,6-bisphosphate <=> D-Fructose 6-phosphate. D-Fructose 1,6-bisphosphate + H2O <=> D-Fructose 6-phosphate + Orthophosphate (R00762, EC 3.1.3.11). Catalysed by fructose-1,6-bisphosphatase II: glpX (KocCE7_09365).

## Methionine biosynthesis, aspartate => homoserine => methionine (module M00017, complete in this genome)
1. L-Aspartate <=> 4-Phospho-L-aspartate. Reaction R00480 (KocCE7_01265), as in step 1 of module M00016.
2. 4-Phospho-L-aspartate <=> L-Aspartate 4-semialdehyde. Reaction R02291 (asd), as in step 2 of module M00016.
3. L-Aspartate 4-semialdehyde <=> L-Homoserine. L-Homoserine + NAD+ <=> L-Aspartate 4-semialdehyde + NADH + H+ (R01773, EC 1.1.1.3). Catalysed by homoserine dehydrogenase: KocCE7_04800. Alternatively: L-Homoserine + NADP+ <=> L-Aspartate 4-semialdehyde + NADPH + H+ (R01775, EC 1.1.1.3). Catalysed by homoserine dehydrogenase: KocCE7_04800.
4. L-Homoserine <=> O-Succinyl-L-homoserine. Succinyl-CoA + L-Homoserine <=> CoA + O-Succinyl-L-homoserine (R01777, EC 2.3.1.46). Catalysed by homoserine O-acetyltransferase/O-succinyltransferase: KocCE7_08980.
5. O-Succinyl-L-homoserine <=> L-Cystathionine. O-Succinyl-L-homoserine + L-Cysteine <=> L-Cystathionine + Succinate (R03260, EC 2.5.1.48). Catalysed by cystathionine gamma-synthase: KocCE7_10085, KocCE7_11350.
6. From the product of step 3: L-Homoserine <=> O-Phospho-L-homoserine. ATP + L-Homoserine <=> ADP + O-Phospho-L-homoserine (R01771, EC 2.7.1.39). Catalysed by homoserine kinase: KocCE7_04810.
7. O-Phospho-L-homoserine <=> L-Cystathionine. Reaction R13363.
8. L-Cystathionine <=> L-Homocysteine. L-Cystathionine + H2O <=> L-Homocysteine + Ammonia + Pyruvate (R01286, EC 4.4.1.13). Catalysed by cysteine-S-conjugate beta-lyase: KocCE7_07975.
9. L-Homocysteine <=> L-Methionine. 5-Methyltetrahydropteroyltri-L-glutamate + L-Homocysteine <=> Tetrahydropteroyltri-L-glutamate + L-Methionine (R04405, EC 2.1.1.14). Catalysed by 5-methyltetrahydropteroyltriglutamate--homocysteine methyltransferase: KocCE7_01025, metE (KocCE7_11340).

## Deoxyribonucleotide biosynthesis, ADP/GDP/CDP/UDP => dATP/dGTP/dCTP/dUTP (module M00053, complete in this genome)
1. ADP <=> dADP. dADP + Thioredoxin disulfide + H2O <=> Thioredoxin + ADP (R02017, EC 1.17.4.1). Catalysed by ribonucleoside-diphosphate reductase alpha chain: nrdE (KocCE7_05910); ribonucleoside-diphosphate reductase beta chain: nrdF (KocCE7_07375).
2. dADP <=> dATP. ATP + dADP <=> ADP + dATP (R01137, EC 2.7.4.6). Catalysed by nucleoside-diphosphate kinase: KocCE7_05720.
3. New starting compound: GDP <=> dGDP. dGDP + Thioredoxin disulfide + H2O <=> GDP + Thioredoxin (R02019, EC 1.17.4.1). Catalysed by ribonucleoside-diphosphate reductase alpha chain: nrdE; ribonucleoside-diphosphate reductase beta chain: nrdF.
4. dGDP <=> dGTP. ATP + dGDP <=> ADP + dGTP (R01857, EC 2.7.4.6). Catalysed by nucleoside-diphosphate kinase: KocCE7_05720.
5. New starting compound: CDP <=> dCDP. dCDP + Thioredoxin disulfide + H2O <=> Thioredoxin + CDP (R02024, EC 1.17.4.1). Catalysed by ribonucleoside-diphosphate reductase alpha chain: nrdE; ribonucleoside-diphosphate reductase beta chain: nrdF.
6. dCDP <=> dCTP. ATP + dCDP <=> ADP + dCTP (R02326, EC 2.7.4.6). Catalysed by nucleoside-diphosphate kinase: KocCE7_05720.
7. New starting compound: UDP <=> dUDP. dUDP + Thioredoxin disulfide + H2O <=> Thioredoxin + UDP (R02018, EC 1.17.4.1). Catalysed by ribonucleoside-diphosphate reductase alpha chain: nrdE; ribonucleoside-diphosphate reductase beta chain: nrdF.
8. dUDP <=> dUTP. ATP + dUDP <=> ADP + dUTP (R02331, EC 2.7.4.6). Catalysed by nucleoside-diphosphate kinase: KocCE7_05720.

## Siroheme biosynthesis, glutamyl-tRNA => siroheme (module M00846, complete in this genome)
1. L-Glutamyl-tRNA(Glu) <=> (S)-4-Amino-5-oxopentanoate. L-Glutamyl-tRNA(Glu) + NADPH + H+ <=> (S)-4-Amino-5-oxopentanoate + tRNA(Glu) + NADP+ (R04109, EC 1.2.1.70). Catalysed by glutamyl-tRNA reductase: KocCE7_04325.
2. (S)-4-Amino-5-oxopentanoate <=> 5-Aminolevulinate. 5-Aminolevulinate <=> (S)-4-Amino-5-oxopentanoate (R02272, EC 5.4.3.8). Catalysed by glutamate-1-semialdehyde 2,1-aminomutase: hemL (KocCE7_04365).
3. 5-Aminolevulinate <=> Porphobilinogen. 2 5-Aminolevulinate <=> Porphobilinogen + 2 H2O (R00036, EC 4.2.1.24). Catalysed by porphobilinogen synthase: hemB (KocCE7_04360).
4. Porphobilinogen <=> Hydroxymethylbilane. 4 Porphobilinogen + H2O <=> Hydroxymethylbilane + 4 Ammonia (R00084, EC 2.5.1.61). Catalysed by hydroxymethylbilane synthase: KocCE7_04350.
5. Hydroxymethylbilane <=> Uroporphyrinogen III. Hydroxymethylbilane <=> Uroporphyrinogen III + H2O (R03165, EC 4.2.1.75). Catalysed by uroporphyrinogen-III synthase: KocCE7_04355, KocCE7_09180.
6. Uroporphyrinogen III <=> Precorrin 2. 2 S-Adenosyl-L-methionine + Uroporphyrinogen III <=> 2 S-Adenosyl-L-homocysteine + Precorrin 2 (R03194, EC 2.1.1.107). Catalysed by uroporphyrin-III C-methyltransferase / precorrin-2 dehydrogenase / sirohydrochlorin ferrochelatase: cobA (KocCE7_05690).
7. Precorrin 2 <=> Sirohydrochlorin. Precorrin 2 + NAD+ <=> Sirohydrochlorin + NADH + H+ (R03947, EC 1.3.1.76). Catalysed by uroporphyrin-III C-methyltransferase / precorrin-2 dehydrogenase / sirohydrochlorin ferrochelatase: cobA.
8. Sirohydrochlorin <=> Siroheme. Siroheme + 2 H+ <=> Fe2+ + Sirohydrochlorin (R02864, EC 4.99.1.4). Catalysed by uroporphyrin-III C-methyltransferase / precorrin-2 dehydrogenase / sirohydrochlorin ferrochelatase: cobA.

## Methylcitrate cycle (module M00982, complete in this genome)
1. Oxaloacetate + Propanoyl-CoA <=> 2-Methylcitrate. 2-Methylcitrate + CoA <=> Propanoyl-CoA + Oxaloacetate + H2O (R00931, EC 2.3.3.5). Catalysed by 2-methylcitrate synthase: KocCE7_08165.
2. 2-Methylcitrate <=> 2-Methyl-trans-aconitate. Reaction R11263.
3. 2-Methyl-trans-aconitate <=> (Z)-But-2-ene-1,2,3-tricarboxylate. Reaction R11264.
  Alternative to steps 2-3: 2-Methylcitrate <=> (Z)-But-2-ene-1,2,3-tricarboxylate. 2-Methylcitrate <=> (Z)-But-2-ene-1,2,3-tricarboxylate + H2O (R04424, EC 4.2.1.79). Catalysed by 2-methylcitrate dehydratase: KocCE7_08155.
4. (Z)-But-2-ene-1,2,3-tricarboxylate <=> (2S,3R)-3-Hydroxybutane-1,2,3-tricarboxylate. (2S,3R)-3-Hydroxybutane-1,2,3-tricarboxylate <=> (Z)-But-2-ene-1,2,3-tricarboxylate + H2O (R04425, EC 4.2.1.99). Catalysed by aconitate hydratase A / 2-methylisocitrate dehydratase: acnA.
5. (2S,3R)-3-Hydroxybutane-1,2,3-tricarboxylate <=> Succinate. (2S,3R)-3-Hydroxybutane-1,2,3-tricarboxylate <=> Pyruvate + Succinate (R00409, EC 4.1.3.30). Catalysed by isocitrate/methylisocitrate lyase: aceA (KocCE7_00985); methylisocitrate lyase: prpB (KocCE7_08160).
6. Succinate <=> Fumarate. Reaction R02164 (sdhA, KocCE7_09600, KocCE7_01155, KocCE7_03745, KocCE7_09605, KocCE7_01160, KocCE7_03755, sdhC, KocCE7_09595), as in step 8 of module M00009.
7. Fumarate <=> (S)-Malate. Reaction R01082 (KocCE7_09380), as in step 9 of module M00009.
8. (S)-Malate <=> Oxaloacetate. Reaction R00342 (KocCE7_04025), as in step 10 of module M00009. Alternatively: Reaction R00361 (KocCE7_05060), as in step 10 of module M00009.

## UDP-MurNAc biosynthesis, Fru-6P => UDP-MurNAc (module M00995, complete in this genome)
1. D-Fructose 6-phosphate <=> D-Glucosamine 6-phosphate. L-Glutamine + D-Fructose 6-phosphate <=> L-Glutamate + D-Glucosamine 6-phosphate (R00768, EC 2.6.1.16). Catalysed by glutamine---fructose-6-phosphate transaminase (isomerizing): glmS (KocCE7_03345).
2. D-Glucosamine 6-phosphate <=> alpha-D-Glucosamine 1-phosphate. alpha-D-Glucosamine 1-phosphate <=> D-Glucosamine 6-phosphate (R02060, EC 5.4.2.10). Catalysed by phosphoglucosamine mutase: KocCE7_03330.
3. alpha-D-Glucosamine 1-phosphate <=> N-Acetyl-alpha-D-glucosamine 1-phosphate. Acetyl-CoA + alpha-D-Glucosamine 1-phosphate <=> CoA + N-Acetyl-alpha-D-glucosamine 1-phosphate (R05332, EC 2.3.1.157). Catalysed by bifunctional UDP-N-acetylglucosamine pyrophosphorylase / glucosamine-1-phosphate N-acetyltransferase: glmU (KocCE7_09225).
4. N-Acetyl-alpha-D-glucosamine 1-phosphate <=> UDP-N-acetyl-alpha-D-glucosamine. UTP + N-Acetyl-alpha-D-glucosamine 1-phosphate <=> Diphosphate + UDP-N-acetyl-alpha-D-glucosamine (R00416, EC 2.7.7.23). Catalysed by bifunctional UDP-N-acetylglucosamine pyrophosphorylase / glucosamine-1-phosphate N-acetyltransferase: glmU.
5. UDP-N-acetyl-alpha-D-glucosamine <=> UDP-N-acetyl-3-(1-carboxyvinyl)-D-glucosamine. Phosphoenolpyruvate + UDP-N-acetyl-alpha-D-glucosamine <=> UDP-N-acetyl-3-(1-carboxyvinyl)-D-glucosamine + Orthophosphate (R00660, EC 2.5.1.7). Catalysed by UDP-N-acetylglucosamine 1-carboxyvinyltransferase: murA (KocCE7_04910), murA (KocCE7_05170).
6. UDP-N-acetyl-3-(1-carboxyvinyl)-D-glucosamine <=> UDP-N-acetylmuramate. UDP-N-acetylmuramate + NAD+ <=> UDP-N-acetyl-3-(1-carboxyvinyl)-D-glucosamine + NADH + H+ (R03191, EC 1.3.1.98). Catalysed by UDP-N-acetylmuramate dehydrogenase: KocCE7_02895. Alternatively: UDP-N-acetylmuramate + NADP+ <=> UDP-N-acetyl-3-(1-carboxyvinyl)-D-glucosamine + NADPH + H+ (R03192, EC 1.3.1.98). Catalysed by UDP-N-acetylmuramate dehydrogenase: KocCE7_02895.

## Glyoxylate cycle (module M00012, complete in this genome)
1. Acetyl-CoA + Oxaloacetate <=> Citrate. Reaction R00351 (KocCE7_04160, KocCE7_08165), as in step 1 of module M00009.
2. Citrate <=> cis-Aconitate. Reaction R01325 (acnA), as in step 2 of module M00009.
3. cis-Aconitate <=> Isocitrate. Reaction R01900 (acnA), as in step 2 of module M00009.
4. Isocitrate <=> Glyoxylate. Isocitrate <=> Succinate + Glyoxylate (R00479, EC 4.1.3.1). Catalysed by isocitrate/methylisocitrate lyase: aceA.
5. Acetyl-CoA + Glyoxylate <=> (S)-Malate. (S)-Malate + CoA <=> Acetyl-CoA + H2O + Glyoxylate (R00472, EC 2.3.3.9). Catalysed by malate synthase: aceB (KocCE7_10650).
6. (S)-Malate <=> Oxaloacetate. Reaction R00342 (KocCE7_04025), as in step 10 of module M00009.

## Pyrimidine deoxyribonucleotide biosynthesis, UDP => dTTP (module M00938, complete in this genome)
1. UDP <=> dUDP. Reaction R02018 (nrdE, nrdF), as in step 7 of module M00053.
2. dUDP <=> dUTP. Reaction R02331 (KocCE7_05720), as in step 8 of module M00053.
3. dUTP <=> dUMP. dUTP + H2O <=> dUMP + Diphosphate (R02100, EC 3.6.1.23). Catalysed by dUTP diphosphatase: KocCE7_07475.
4. dUMP <=> dTMP. dUMP + 5,10-Methylenetetrahydrofolate <=> Dihydrofolate + dTMP (R02101, EC 2.1.1.45). Catalysed by thymidylate synthase: KocCE7_02920.
5. dTMP <=> dTDP. ATP + dTMP <=> ADP + dTDP (R02094, EC 2.7.4.9). Catalysed by dTMP kinase: KocCE7_10090.
6. dTDP <=> dTTP. ATP + dTDP <=> ADP + dTTP (R02093, EC 2.7.4.6). Catalysed by nucleoside-diphosphate kinase: KocCE7_05720.

## Ornithine biosynthesis, glutamate => ornithine (module M00028, complete in this genome)
1. L-Glutamate <=> N-Acetyl-L-glutamate. Acetyl-CoA + L-Glutamate <=> CoA + N-Acetyl-L-glutamate (R00259, EC 2.3.1.1). Catalysed by amino-acid N-acetyltransferase: KocCE7_10285; glutamate N-acetyltransferase / amino-acid N-acetyltransferase: argJ (KocCE7_08325).
2. N-Acetyl-L-glutamate <=> N-Acetyl-L-glutamate 5-phosphate. ATP + N-Acetyl-L-glutamate <=> ADP + N-Acetyl-L-glutamate 5-phosphate (R02649, EC 2.7.2.8). Catalysed by acetylglutamate kinase: argB (KocCE7_08320).
3. N-Acetyl-L-glutamate 5-phosphate <=> N-Acetyl-L-glutamate 5-semialdehyde. N-Acetyl-L-glutamate 5-semialdehyde + Orthophosphate + NADP+ <=> N-Acetyl-L-glutamate 5-phosphate + NADPH + H+ (R03443, EC 1.2.1.38). Catalysed by N-acetyl-gamma-glutamyl-phosphate reductase: KocCE7_08330.
4. N-Acetyl-L-glutamate 5-semialdehyde <=> N-Acetylornithine. N-Acetylornithine + 2-Oxoglutarate <=> N-Acetyl-L-glutamate 5-semialdehyde + L-Glutamate (R02283, EC 2.6.1.11). Catalysed by acetylornithine/N-succinyldiaminopimelate aminotransferase: KocCE7_08315.
5. N-Acetylornithine <=> L-Ornithine. N-Acetylornithine + L-Glutamate <=> L-Ornithine + N-Acetyl-L-glutamate (R02282, EC 2.3.1.35). Catalysed by glutamate N-acetyltransferase / amino-acid N-acetyltransferase: argJ.

## Guanine ribonucleotide biosynthesis, IMP => GDP,GTP (module M00050, complete in this genome)
1. IMP <=> Xanthosine 5'-phosphate. IMP + NAD+ + H2O <=> Xanthosine 5'-phosphate + NADH + H+ (R01130, EC 1.1.1.205). Catalysed by IMP dehydrogenase: guaB (KocCE7_03470), KocCE7_03475.
2. Xanthosine 5'-phosphate <=> GMP. ATP + Xanthosine 5'-phosphate + Ammonia <=> AMP + Diphosphate + GMP (R01230, EC 6.3.5.2). Catalysed by GMP synthase (glutamine-hydrolysing): guaA (KocCE7_03490), KocCE7_10615. Alternatively: ATP + Xanthosine 5'-phosphate + L-Glutamine + H2O <=> AMP + Diphosphate + GMP + L-Glutamate (R01231, EC 6.3.5.2). Catalysed by GMP synthase (glutamine-hydrolysing): guaA, KocCE7_10615.
3. GMP <=> GDP. ATP + GMP <=> ADP + GDP (R00332, EC 2.7.4.8). Catalysed by guanylate kinase: KocCE7_06820.
4. GDP <=> GTP. ATP + GDP <=> ADP + GTP (R00330, EC 2.7.4.6). Catalysed by nucleoside-diphosphate kinase: KocCE7_05720.
